Vitamin B6 metabolism in an organism or community that the file does not name
Subsystem of S7_minglc_871_04-11-2021 (andreas-wagner-uzh/community-assembly-2022), a genome-scale metabolic model of an organism or community that the file does not name. It holds 3 reactions.
The model file names no subsystems; reactions are grouped by the subsystem or pathway that their identifiers have in BiGG, VMH, KEGG or MetaCyc, so a group may be only a fragment of its pathway.

reaction | equation | compartment | EC | gene rule | PMID
Pyridoxine:oxygen oxidoreductase (deaminating) | O2 + pydxn <=> H2O2 + pydx | cytosol | - | - | -
Pyridoxamine-5'-phosphate:2-oxoglutarate aminotransferase | 2-Oxoglutarate + pyam5p <=> Pyridoxal phosphate + glu-D | cytosol | - | - | -
Pyridoxamine-5'-phosphate:oxygen oxidoreductase (deaminating) | H2O + O2 + pyam5p => NH3 + Pyridoxal phosphate + H2O2 | cytosol | - | - | -